Transport, Inner Membrane in an organism or community that the file does not name (part 1 of 2)
Subsystem of 778 (emmaatlls/git_repository_emma), a genome-scale metabolic model of an organism or community that the file does not name. It holds 238 reactions and 241 genes.
The model file names no subsystems; reactions are grouped by the subsystem or pathway that their identifiers have in BiGG, VMH, KEGG or MetaCyc, so a group may be only a fragment of its pathway.

1. 1,2 diacylglycerol transport via flipping (periplasm to cytoplasm, n-C12:0) (12DGR120tipp)
   1,2-Diacyl-sn-glycerol (didodecanoyl, n-C12:0) [periplasm] → 1,2-Diacyl-sn-glycerol (didodecanoyl, n-C12:0) [cytosol]

2. 1,2 diacylglycerol transport via flipping (periplasm to cytoplasm, n-C14:0) (12DGR140tipp)
   1,2-Diacyl-sn-glycerol (ditetradecanoyl, n-C14:0) [periplasm] → 1,2-Diacyl-sn-glycerol (ditetradecanoyl, n-C14:0) [cytosol]

3. 1,2 diacylglycerol transport via flipping (periplasm to cytoplasm, n-C14:1) (12DGR141tipp)
   1,2-Diacyl-sn-glycerol (ditetradec-7-enoyl, n-C14:1) [periplasm] → 1,2-Diacyl-sn-glycerol (ditetradec-7-enoyl, n-C14:1) [cytosol]

4. 1,2 diacylglycerol transport via flipping (periplasm to cytoplasm, n-C16:1) (12DGR161tipp)
   1,2-Diacyl-sn-glycerol (dihexadec-9-enoyl, n-C16:1) [periplasm] → 1,2-Diacyl-sn-glycerol (dihexadec-9-enoyl, n-C16:1) [cytosol]

5. 1,2 diacylglycerol transport via flipping (periplasm to cytoplasm, n-C18:0) (12DGR180tipp)
   1,2-Diacyl-sn-glycerol (dioctadecanoyl, n-C18:0) [periplasm] → 1,2-Diacyl-sn-glycerol (dioctadecanoyl, n-C18:0) [cytosol]

6. 2 5 diketo D gluconate transport via proton symport  reversible  periplasm (25DKGLCNt2rpp)
   2,5-diketo-D-gluconate [periplasm] + H+ [periplasm] → 2,5-diketo-D-gluconate [cytosol] + H+ [cytosol]

7. 2-Acyl-sn-glycero-3-phosphoethanolamine (n-C16:1) transporter via facilitated diffusion (periplasm) (2AGPE161tipp)
   2-Acyl-sn-glycero-3-phosphoethanolamine (n-C16:1) [periplasm] → 2-Acyl-sn-glycero-3-phosphoethanolamine (n-C16:1) [cytosol]

8. 2-Acyl-sn-glycero-3-phosphoethanolamine (n-C18:0) transporter via facilitated diffusion (periplasm) (2AGPE180tipp)
   2-Acyl-sn-glycero-3-phosphoethanolamine (n-C18:0) [periplasm] → 2-Acyl-sn-glycero-3-phosphoethanolamine (n-C18:0) [cytosol]

9. 2-Acyl-sn-glycero-3-phosphoethanolamine (n-C18:1) transporter via facilitated diffusion (periplasm) (2AGPE181tipp)
   2-Acyl-sn-glycero-3-phosphoethanolamine (n-C18:1) [periplasm] → 2-Acyl-sn-glycero-3-phosphoethanolamine (n-C18:1) [cytosol]

10. 2-Acyl-sn-glycero-3-phosphoglycerol (n-C12:0) transporter via facilitated diffusion (periplasm) (2AGPG120tipp)
   2-Acyl-sn-glycero-3-phosphoglycerol (n-C12:0) [periplasm] → 2-Acyl-sn-glycero-3-phosphoglycerol (n-C12:0) [cytosol]

11. 2-Acyl-sn-glycero-3-phosphoglycerol (n-C14:0) transporter via facilitated diffusion (periplasm) (2AGPG140tipp)
   2-Acyl-sn-glycero-3-phosphoglycerol (n-C14:0) [periplasm] → 2-Acyl-sn-glycero-3-phosphoglycerol (n-C14:0) [cytosol]

12. 2-Acyl-sn-glycero-3-phosphoglycerol (n-C14:1) transporter via facilitated diffusion (periplasm) (2AGPG141tipp)
   2-Acyl-sn-glycero-3-phosphoglycerol (n-C14:1) [periplasm] → 2-Acyl-sn-glycero-3-phosphoglycerol (n-C14:1) [cytosol]

13. 2-Acyl-sn-glycero-3-phosphoglycerol (n-C16:0) transporter via facilitated diffusion (periplasm) (2AGPG160tipp)
   2-Acyl-sn-glycero-3-phosphoglycerol (n-C16:0) [periplasm] → 2-Acyl-sn-glycero-3-phosphoglycerol (n-C16:0) [cytosol]

14. 2-Acyl-sn-glycero-3-phosphoglycerol (n-C16:1) transporter via facilitated diffusion (periplasm) (2AGPG161tipp)
   2-Acyl-sn-glycero-3-phosphoglycerol (n-C16:1) [periplasm] → 2-Acyl-sn-glycero-3-phosphoglycerol (n-C16:1) [cytosol]

15. 2-Acyl-sn-glycero-3-phosphoglycerol (n-C18:0) transporter via facilitated diffusion (periplasm) (2AGPG180tipp)
   2-Acyl-sn-glycero-3-phosphoglycerol (n-C18:0) [periplasm] → 2-Acyl-sn-glycero-3-phosphoglycerol (n-C18:0) [cytosol]

16. 2-Acyl-sn-glycero-3-phosphoglycerol (n-C18:1) transporter via facilitated diffusion (periplasm) (2AGPG181tipp)
   2-Acyl-sn-glycero-3-phosphoglycerol (n-C18:1) [periplasm] → 2-Acyl-sn-glycero-3-phosphoglycerol (n-C18:1) [cytosol]

17. 2 ketogluconate transporter (2DHGLCNkt_tpp)
   2-Dehydro-D-gluconate [periplasm] + H+ [periplasm] → 2-Dehydro-D-gluconate [cytosol] + H+ [cytosol]

18. 4-hydroxybenzoate transport out via antiporter (4HBZt3pp)
   4-Hydroxybenzoate [cytosol] + H+ [periplasm] → 4-Hydroxybenzoate [periplasm] + H+ [cytosol]
   Genes: CMBLPF_00082

19. 4 hydroxyphenylacetate transport in via proton symport periplasm (4HOXPACt2pp_1)
   4 Hydroxyphenylacetic acid C8H8O3 [periplasm] + H+ [periplasm] → 4 Hydroxyphenylacetic acid C8H8O3 [cytosol] + H+ [cytosol]

20. 4 Oxopentanoate transport via Na symport (4OXPTNtpp)
   4 Oxopentanoate [periplasm] + Sodium [periplasm] → 4 Oxopentanoate [cytosol] + Sodium [cytosol]

21. Acetaldehyde reversible transport (periplasm) (ACALDtpp)
   Acetaldehyde [periplasm] ⇌ Acetaldehyde [cytosol]
   Genes: none (spontaneous)

22. N-Acetyl-D-glucosamine transport via PEP:Pyr PTS  (periplasm) (ACGAptspp)
   N-Acetyl-D-glucosamine [periplasm] + Phosphoenolpyruvate [cytosol] → N-Acetyl-D-glucosamine 6-phosphate [cytosol] + Pyruvate [cytosol]
   Genes: CMBLPF_03322

23. Citrate transport via sodium symport  periplasm (ACONCt4pp)
   Cis-Aconitate [periplasm] + Sodium [periplasm] → Cis-Aconitate [cytosol] + Sodium [cytosol]
   Genes: CMBLPF_05288 and CMBLPF_05289 and CMBLPF_05290

24. Cisaconitate transport periplasm (ACONCtupp)
   Cis-Aconitate [periplasm] → Cis-Aconitate [cytosol]
   Genes: CMBLPF_05288 and CMBLPF_05290

25. Na+/Acetate symport (periplasm) (ACt4pp)
   Acetate [periplasm] + Sodium [periplasm] → Acetate [cytosol] + Sodium [cytosol]

26. Adenine transport via proton symport (reversible) (periplasm) (ADEt2rpp)
   Adenine [periplasm] + H+ [periplasm] → Adenine [cytosol] + H+ [cytosol]
   Genes: CMBLPF_05565

27. D-alanyl-D-alanine (DalaDala) transport via ABC system (periplasm) (ALAALAabcpp)
   D-Alanyl-D-alanine [periplasm] + ATP [cytosol] + H2O [cytosol] → ADP [cytosol] + D-Alanyl-D-alanine [cytosol] + H+ [cytosol] + Phosphate [cytosol]
   Genes: (CMBLPF_00882 and CMBLPF_00883 and CMBLPF_00884 and CMBLPF_00885) or (CMBLPF_03091 and CMBLPF_03092 and CMBLPF_03093 and CMBLPF_04436) or (CMBLPF_03091 and CMBLPF_03093 and CMBLPF_04436 and CMBLPF_05428) or (CMBLPF_00207 and CMBLPF_00882 and CMBLPF_00883 and CMBLPF_00884 and CMBLPF_00885) or (CMBLPF_00881 and CMBLPF_00882 and CMBLPF_00883 and CMBLPF_00884 and CMBLPF_00885) or (CMBLPF_00881 and CMBLPF_00883 and CMBLPF_00884 and CMBLPF_00885 and CMBLPF_04815) or (CMBLPF_03091 and CMBLPF_03092 and CMBLPF_03093 and CMBLPF_04436 and CMBLPF_05428)

28. L-alanine transport via ABC system (periplasm) (ALAabcpp)
   L-Alanine [periplasm] + ATP [cytosol] + H2O [cytosol] → ADP [cytosol] + L-Alanine [cytosol] + H+ [cytosol] + Phosphate [cytosol]
   Genes: (CMBLPF_06139 and CMBLPF_06144) or (CMBLPF_02997 and CMBLPF_03169 and CMBLPF_03170 and CMBLPF_06096) or (CMBLPF_02997 and CMBLPF_03169 and CMBLPF_03170 and CMBLPF_03171 and CMBLPF_03172) or (CMBLPF_02997 and CMBLPF_03169 and CMBLPF_03170 and CMBLPF_03172 and CMBLPF_06096)

29. Ampicilin transport  periplasm (APCtpp)
   Ampicillin [periplasm] → Ampicillin [cytosol]

30. Arginine/agmatine antiport (periplasm) (ARGAGMt7pp)
   Agmatine [cytosol] + L-Arginine [periplasm] ⇌ Agmatine [periplasm] + L-Arginine [cytosol]
   Genes: CMBLPF_05882

31. L-arginine transport via ABC system (periplasm) (ARGabcpp), EC 3.6.3.21
   L-Arginine [periplasm] + ATP [cytosol] + H2O [cytosol] → ADP [cytosol] + L-Arginine [cytosol] + H+ [cytosol] + Phosphate [cytosol]
   Genes: CMBLPF_00538 or (CMBLPF_00601 and CMBLPF_05712) or (CMBLPF_03744 and CMBLPF_04907) or (CMBLPF_03979 and CMBLPF_04353) or (CMBLPF_00600 and CMBLPF_05710 and CMBLPF_05712) or (CMBLPF_00599 and CMBLPF_00600 and CMBLPF_05710 and CMBLPF_05711) or (CMBLPF_01808 and CMBLPF_01809 and CMBLPF_01810 and CMBLPF_01811)

32. Arsenite transporter via sodium antiport (periplasm) (ASO3t4pp)
   Arsenite [cytosol] + Sodium [periplasm] → Arsenite [periplasm] + Sodium [cytosol]
   Genes: CMBLPF_04759

33. L-aspartate transport via ABC system (periplasm) (ASPabcpp), EC 3.6.3.21
   L-Aspartate [periplasm] + ATP [cytosol] + H2O [cytosol] → ADP [cytosol] + L-Aspartate [cytosol] + H+ [cytosol] + Phosphate [cytosol]
   Genes: CMBLPF_05881 or (CMBLPF_05179 and CMBLPF_05881) or (CMBLPF_00779 and CMBLPF_05179 and CMBLPF_05881) or (CMBLPF_01808 and CMBLPF_01809 and CMBLPF_01810 and CMBLPF_01811)

34. Succinate:aspartate antiporter (periplasm) (SUCASPtpp)
   L-Aspartate [periplasm] + Succinate [cytosol] ⇌ L-Aspartate [cytosol] + Succinate [periplasm]

35. Tartrate/succinate antiporter (periplasm) (TARTRt7pp)
   Succinate [cytosol] + L-tartrate [periplasm] ⇌ Succinate [periplasm] + L-tartrate [cytosol]

36. Bicarbonate transport via ABC system (periplasm) (BCT1_syn)
   ATP [cytosol] + H2O [cytosol] + Bicarbonate [periplasm] → ADP [cytosol] + H+ [cytosol] + Bicarbonate [cytosol] + Phosphate [cytosol]
   Genes: CMBLPF_04615

37. Butanesulfonate transport via ABC system (periplasm) (BUTSO3abcpp)
   ATP [cytosol] + Butanesulfonate [periplasm] + H2O [cytosol] → ADP [cytosol] + Butanesulfonate [cytosol] + H+ [cytosol] + Phosphate [cytosol]
   Genes: CMBLPF_02424 or CMBLPF_02425 or CMBLPF_04713 or (CMBLPF_02424 and CMBLPF_02425) or (CMBLPF_05780 and CMBLPF_05781) or (CMBLPF_00177 and CMBLPF_00178 and CMBLPF_00179) or (CMBLPF_02423 and CMBLPF_02424 and CMBLPF_02425)

38. Benzoate transport in via proton symport (periplasm) (BZt1pp)
   Benzoate [periplasm] + H+ [periplasm] → Benzoate [cytosol] + H+ [cytosol]
   Genes: CMBLPF_04785

39. Catechol transport via diffusion   periplasm (CATECHOLtpp)
   Catechol [periplasm] ⇌ Catechol [cytosol]

40. Cadmium (Cd+2) transport out via proton antiport (periplasm) (CD2t4pp)
   Cadmium [cytosol] + H+ [periplasm] + Potassium [periplasm] → Cadmium [periplasm] + H+ [cytosol] + Potassium [cytosol]
   Genes: CMBLPF_03081 or CMBLPF_06368 or (CMBLPF_03144 and CMBLPF_05560)

41. L-Cysteinylglycine (Cys-Gly) transport via ABC system (periplasm) (CGLYabcpp)
   ATP [cytosol] + Cys Gly [periplasm] + H2O [cytosol] → ADP [cytosol] + Cys Gly [cytosol] + H+ [cytosol] + Phosphate [cytosol]
   Genes: (CMBLPF_00882 and CMBLPF_00883 and CMBLPF_00884 and CMBLPF_00885) or (CMBLPF_00207 and CMBLPF_00882 and CMBLPF_00883 and CMBLPF_00884 and CMBLPF_00885) or (CMBLPF_00881 and CMBLPF_00882 and CMBLPF_00883 and CMBLPF_00884 and CMBLPF_00885) or (CMBLPF_00881 and CMBLPF_00883 and CMBLPF_00884 and CMBLPF_00885 and CMBLPF_04815)

42. Cinnamic acid transport  diffusion  periplasm (CINNMtpp)
   Trans-Cinnamate [cytosol] ⇌ Trans-Cinnamate [periplasm]

43. Citrate transport via sodium symport  periplasm (CITt4pp_1)
   Citrate [periplasm] + Sodium [periplasm] → Citrate [cytosol] + Sodium [cytosol]
   Genes: CMBLPF_05288 and CMBLPF_05289 and CMBLPF_05290

44. Citrate transport periplasm (CITtupp)
   Citrate [periplasm] → Citrate [cytosol]
   Genes: CMBLPF_05288 and CMBLPF_05290

45. Chloramphenicol transport via diffusion  periplasm to cytosol (CMt2ppi)
   Chloramphenicol [periplasm] → Chloramphenicol [cytosol]

46. CO2 transporter via diffusion (periplasm) (CO2tpp)
   CO2 [periplasm] ⇌ CO2 [cytosol]
   Genes: none (spontaneous)

47. Cobalt transport out via proton antiporter (periplasm) (COBALTt4pp)
   Co2+ [cytosol] + H+ [periplasm] + Potassium [periplasm] → Co2+ [periplasm] + H+ [cytosol] + Potassium [cytosol]
   Genes: CMBLPF_03081 or CMBLPF_06368 or (CMBLPF_03144 and CMBLPF_05560)

48. P-cresol transport out via proton antiport (periplasm) (CRESt2ipp)
   P-Cresol [cytosol] + H+ [periplasm] → P-Cresol [periplasm] + H+ [cytosol]

49. L-carnitine transport via ABC system (periplasm) (CRNabcpp)
   ATP [cytosol] + L-Carnitine [periplasm] + H2O [cytosol] → ADP [cytosol] + L-Carnitine [cytosol] + H+ [cytosol] + Phosphate [cytosol]
   Genes: CMBLPF_06284 or (CMBLPF_02989 and CMBLPF_02990) or (CMBLPF_05505 and CMBLPF_05506)

50. L-carnitine outward transport (H+ antiport) (CRNt2rpp)
   L-Carnitine [periplasm] + H+ [periplasm] → L-Carnitine [cytosol] + H+ [cytosol]
   Genes: CMBLPF_04181

51. Cretinine transport via proton symport  reversible  periplasm (CRTNtpp)
   Creatinine [periplasm] + H+ [periplasm] → Creatinine [cytosol] + H+ [cytosol]

52. Crotonobetaine transport via ABC system (periplasm) (CTBTabcpp)
   ATP [cytosol] + Crotonobetaine [periplasm] + H2O [cytosol] → ADP [cytosol] + Crotonobetaine [cytosol] + H+ [cytosol] + Phosphate [cytosol]
   Genes: CMBLPF_05505 and CMBLPF_05506

53. Cronobetaine outward transport (H+ antiport) (CTBTt2rpp)
   Crotonobetaine [periplasm] + H+ [periplasm] ⇌ Crotonobetaine [cytosol] + H+ [cytosol]
   Genes: CMBLPF_04181

54. Copper transport via ABC system (periplasm) (CUabcpp), EC 3.6.3.4
   ATP [cytosol] + Copper [periplasm] + H2O [cytosol] → ADP [cytosol] + Copper [cytosol] + H+ [cytosol] + Phosphate [cytosol]
   Genes: CMBLPF_05237

55. Cyanate transport via proton symport  periplasm (CYANt2pp)
   Hydrogen cyanide [periplasm] + H+ [periplasm] → Hydrogen cyanide [cytosol] + H+ [cytosol]
   Genes: CMBLPF_04810 or CMBLPF_05199

56. Co transport via diffusion (periplasm to cytosol) (Cotpp)
   Carbon monoxide [periplasm] ⇌ Carbon monoxide [cytosol]
   Genes: none (spontaneous)

57. D-alanine transport via ABC peptide transporter (DALAabcpp)
   D-Alanine [periplasm] + ATP [cytosol] + H2O [cytosol] → ADP [cytosol] + D-Alanine [cytosol] + H+ [cytosol] + Phosphate [cytosol]
   Genes: CMBLPF_03167 and CMBLPF_03169 and CMBLPF_03170 and CMBLPF_03172

58. 1-deoxy-d-xyluose transport (DXYLUDtpp)
   1-deoxy-D-xylulose [periplasm] + H+ [periplasm] → 1-deoxy-D-xylulose [cytosol] + H+ [cytosol]

59. Ethanesulfonate transport via ABC system (periplasm) (ETHSO3abcpp)
   ATP [cytosol] + Ethanesulfonate [periplasm] + H2O [cytosol] → ADP [cytosol] + Ethanesulfonate [cytosol] + H+ [cytosol] + Phosphate [cytosol]
   Genes: CMBLPF_02424 or CMBLPF_02425 or CMBLPF_04713 or (CMBLPF_02424 and CMBLPF_02425) or (CMBLPF_05780 and CMBLPF_05781) or (CMBLPF_00177 and CMBLPF_00178 and CMBLPF_00179) or (CMBLPF_02423 and CMBLPF_02424 and CMBLPF_02425)

60. Ethanol reversible transport via diffusion (periplasm) (ETOHtrpp)
   Ethanol [periplasm] ⇌ Ethanol [cytosol]
   Genes: none (spontaneous)

61. Fatty-acid--CoA ligase (isobutanoate transport via vectoral Co-A coupling) (FACOAL40It2pp)
   ATP [cytosol] + CoA [cytosol] + H+ [periplasm] + Isobutyrate [periplasm] → AMP [cytosol] + H+ [cytosol] + Isobutyryl-CoA [cytosol] + Diphosphate [cytosol]
   Genes: CMBLPF_03755

62. Fatty-acid--CoA ligase (butanoate transport via vectoral Co-A coupling) (FACOAL40t2pp)
   ATP [cytosol] + Butyrate (n-C4:0) [periplasm] + CoA [cytosol] + H+ [periplasm] → AMP [cytosol] + Butanoyl-CoA [cytosol] + H+ [cytosol] + Diphosphate [cytosol]
   Genes: CMBLPF_03755

63. Fatty-acid--CoA ligase (isovalerate transport via vectoral Co-A coupling) (FACOAL50It2pp)
   3-Methylbutanoic acid [periplasm] + ATP [cytosol] + CoA [cytosol] + H+ [periplasm] → AMP [cytosol] + H+ [cytosol] + Isovaleryl-CoA [cytosol] + Diphosphate [cytosol]
   Genes: CMBLPF_03755

64. Fatty-acid--CoA ligase (pentanoate / valerate transport via vectoral Co-A coupling) (FACOAL50t2pp)
   ATP [cytosol] + CoA [cytosol] + H+ [periplasm] + Pentanoate [periplasm] → AMP [cytosol] + H+ [cytosol] + Diphosphate [cytosol] + Pentanoyl-CoA [cytosol]
   Genes: CMBLPF_00507 or CMBLPF_03357 or CMBLPF_03755

65. Formaldehyde transport via diffusion (periplasm) (FALDtpp)
   Formaldehyde [periplasm] ⇌ Formaldehyde [cytosol]
   Genes: none (spontaneous)

66. Iron (III) transport via ABC system (GTP) (periplasm) (FE3Gabcpp)
   Iron (Fe3+) [periplasm] + GTP [cytosol] + H2O [cytosol] → Iron (Fe3+) [cytosol] + GDP [cytosol] + H+ [cytosol] + Phosphate [cytosol]
   Genes: CMBLPF_03006

67. Enterochelin transport2 via ABC system periplasm (FEENTER2tpp)
   ATP [cytosol] + Enterochelin [cytosol] + H2O [cytosol] → ADP [cytosol] + Enterochelin [periplasm] + H+ [cytosol] + Phosphate [cytosol]
   Genes: CMBLPF_03260

68. Enterochelin transport (secretion) (FEENTERtpp)
   Enterochelin [cytosol] + H+ [periplasm] → Enterochelin [periplasm] + H+ [cytosol]
   Genes: CMBLPF_00228 or CMBLPF_01162 or CMBLPF_03929

69. Fructose transport via PEP:Pyr PTS (f6p generating) (periplasm) (FRUpts2pp)
   D-Fructose [periplasm] + Phosphoenolpyruvate [cytosol] → D-Fructose 6-phosphate [cytosol] + Pyruvate [cytosol]
   Genes: CMBLPF_03322

70. D-fructose transport via PEP:Pyr PTS (periplasm) (FRUptspp)
   D-Fructose [periplasm] + Phosphoenolpyruvate [cytosol] → D-Fructose 1-phosphate [cytosol] + Pyruvate [cytosol]
   Genes: CMBLPF_03322 or CMBLPF_04255 or (CMBLPF_03322 and CMBLPF_04255)

71. Sn-glycerol-3-phosphocholine transport via ABC system (periplasm) (G3PCabcpp)
   ATP [cytosol] + Sn-Glycero-3-phosphocholine [periplasm] + H2O [cytosol] → ADP [cytosol] + Sn-Glycero-3-phosphocholine [cytosol] + H+ [cytosol] + Phosphate [cytosol]
   Genes: (CMBLPF_00334 and CMBLPF_02704 and CMBLPF_02705 and CMBLPF_02706) or (CMBLPF_02704 and CMBLPF_02705 and CMBLPF_02706 and CMBLPF_02707)

72. Sn-glycerol-3-phosphoethanolamine transport via ABC system (periplasm) (G3PEabcpp)
   ATP [cytosol] + Sn-Glycero-3-phosphoethanolamine [periplasm] + H2O [cytosol] → ADP [cytosol] + Sn-Glycero-3-phosphoethanolamine [cytosol] + H+ [cytosol] + Phosphate [cytosol]
   Genes: (CMBLPF_00334 and CMBLPF_02704 and CMBLPF_02705 and CMBLPF_02706) or (CMBLPF_02704 and CMBLPF_02705 and CMBLPF_02706 and CMBLPF_02707)

73. Sn-glycerol-3-phosphoglycerol transport via ABC system (periplasm) (G3PGabcpp)
   ATP [cytosol] + Glycerophosphoglycerol [periplasm] + H2O [cytosol] → ADP [cytosol] + Glycerophosphoglycerol [cytosol] + H+ [cytosol] + Phosphate [cytosol]
   Genes: (CMBLPF_00334 and CMBLPF_02704 and CMBLPF_02705 and CMBLPF_02706) or (CMBLPF_02704 and CMBLPF_02705 and CMBLPF_02706 and CMBLPF_02707)

74. Sn-glycerol-3-phosphoethanolamine transport via ABC system (periplasm) (G3PIabcpp)
   ATP [cytosol] + Sn-Glycero-3-phospho-1-inositol [periplasm] + H2O [cytosol] → ADP [cytosol] + Sn-Glycero-3-phospho-1-inositol [cytosol] + H+ [cytosol] + Phosphate [cytosol]
   Genes: (CMBLPF_00334 and CMBLPF_02704 and CMBLPF_02705 and CMBLPF_02706) or (CMBLPF_02704 and CMBLPF_02705 and CMBLPF_02706 and CMBLPF_02707)

75. Sn-glycerol-3-phosphoserine transport via ABC system (periplasm) (G3PSabcpp)
   ATP [cytosol] + Glycerophosphoserine [periplasm] + H2O [cytosol] → ADP [cytosol] + Glycerophosphoserine [cytosol] + H+ [cytosol] + Phosphate [cytosol]
   Genes: (CMBLPF_00334 and CMBLPF_02704 and CMBLPF_02705 and CMBLPF_02706) or (CMBLPF_02704 and CMBLPF_02705 and CMBLPF_02706 and CMBLPF_02707)

76. L-galactonate transport via proton symport (periplasm) (GALCTNLt2pp)
   L-Galactonate [periplasm] + H+ [periplasm] → L-Galactonate [cytosol] + H+ [cytosol]
   Genes: CMBLPF_05931

77. D-galacturonate transport via proton symport, reversible (periplasm) (GALURt2rpp)
   D-Galacturonate [periplasm] + H+ [periplasm] → D-Galacturonate [cytosol] + H+ [cytosol]
   Genes: CMBLPF_05931 or (CMBLPF_04144 and CMBLPF_05926)

78. D-galactose transport via ABC system (periplasm) (GALabcpp), EC 3.6.3.17
   ATP [cytosol] + D-Galactose [periplasm] + H2O [cytosol] → ADP [cytosol] + D-Galactose [cytosol] + H+ [cytosol] + Phosphate [cytosol]
   Genes: (CMBLPF_00260 and CMBLPF_04423 and CMBLPF_04424) or (CMBLPF_00742 and CMBLPF_03796 and CMBLPF_04423) or (CMBLPF_00742 and CMBLPF_04423 and CMBLPF_04424) or (CMBLPF_02016 and CMBLPF_02018 and CMBLPF_02019) or (CMBLPF_02017 and CMBLPF_02018 and CMBLPF_02019) or (CMBLPF_02016 and CMBLPF_02017 and CMBLPF_02018 and CMBLPF_02019)

79. D-glucuronate transport via proton symport, reversible (periplasm) (GLCURt2rpp)
   D-Glucuronate [periplasm] + H+ [periplasm] → D-Glucuronate [cytosol] + H+ [cytosol]
   Genes: CMBLPF_05931 or (CMBLPF_04144 and CMBLPF_05926)

80. D-glucose transport via ABC system (periplasm) (GLCabcpp), EC 3.6.3.17
   ATP [cytosol] + D-Glucose [periplasm] + H2O [cytosol] → ADP [cytosol] + D-Glucose [cytosol] + H+ [cytosol] + Phosphate [cytosol]
   Genes: (CMBLPF_00260 and CMBLPF_04423 and CMBLPF_04424) or (CMBLPF_00742 and CMBLPF_03796 and CMBLPF_04423) or (CMBLPF_00742 and CMBLPF_04423 and CMBLPF_04424) or (CMBLPF_03215 and CMBLPF_03216 and CMBLPF_03217 and CMBLPF_03218)

81. D-glucose transport via PEP:Pyr PTS (periplasm) (GLCptspp)
   D-Glucose [periplasm] + Phosphoenolpyruvate [cytosol] → D-Glucose 6-phosphate [cytosol] + Pyruvate [cytosol]
   Genes: CMBLPF_03322

82. L-glutamine transport via ABC system (periplasm) (GLNabcpp), EC 3.6.3.21
   ATP [cytosol] + L-Glutamine [periplasm] + H2O [cytosol] → ADP [cytosol] + L-Glutamine [cytosol] + H+ [cytosol] + Phosphate [cytosol]
   Genes: (CMBLPF_03979 and CMBLPF_04353) or (CMBLPF_03980 and CMBLPF_04353 and CMBLPF_05179) or (CMBLPF_04353 and CMBLPF_04923 and CMBLPF_05179)

83. L-glutamate transport via ABC system (periplasm) (GLUabcpp), EC 3.6.3.21
   ATP [cytosol] + L-Glutamate [periplasm] + H2O [cytosol] → ADP [cytosol] + L-Glutamate [cytosol] + H+ [cytosol] + Phosphate [cytosol]
   Genes: CMBLPF_05881 or (CMBLPF_05179 and CMBLPF_05881) or (CMBLPF_00779 and CMBLPF_05179 and CMBLPF_05881) or (CMBLPF_01808 and CMBLPF_01809 and CMBLPF_01810 and CMBLPF_01811)

84. L-glutamate transport via proton symport, reversible (periplasm) (GLUt2rpp)
   L-Glutamate [periplasm] + H+ [periplasm] → L-Glutamate [cytosol] + H+ [cytosol]
   Genes: CMBLPF_02452 and CMBLPF_02453

85. Na+/glutamate symport (periplasm) (GLUt4pp)
   L-Glutamate [periplasm] + Sodium [periplasm] → L-Glutamate [cytosol] + Sodium [cytosol]
   Genes: CMBLPF_02452 and CMBLPF_02453

86. Sn-Glycerol 2-phosphate transport via ABC system (periplasm) (GLYC2Pabcpp)
   ATP [cytosol] + Glycerol 2-phosphate [periplasm] + H2O [cytosol] → ADP [cytosol] + Glycerol 2-phosphate [cytosol] + H+ [cytosol] + Phosphate [cytosol]
   Genes: CMBLPF_00334 and CMBLPF_02704 and CMBLPF_02705 and CMBLPF_02706

87. Sn-Glycerol 3-phosphate transport via ABC system (periplasm) (GLYC3Pabcpp), EC 3.6.3.20
   ATP [cytosol] + Glycerol 3-phosphate [periplasm] + H2O [cytosol] → ADP [cytosol] + Glycerol 3-phosphate [cytosol] + H+ [cytosol] + Phosphate [cytosol]
   Genes: (CMBLPF_00334 and CMBLPF_02704 and CMBLPF_02705 and CMBLPF_02706) or (CMBLPF_02704 and CMBLPF_02705 and CMBLPF_02706 and CMBLPF_02707)

88. Glycerol transport via channel (periplasm) (GLYCtpp)
   Glycerol [cytosol] ⇌ Glycerol [periplasm]
   Genes: none (spontaneous)

89. Guanosine transport out via proton antiport (periplasm) (GSNt3pp)
   Guanosine [cytosol] + H+ [periplasm] → Guanosine [periplasm] + H+ [cytosol]
   Genes: CMBLPF_05353

90. Guanine transport in via proton symport (periplasm) (GUAt2pp)
   Guanine [periplasm] + H+ [periplasm] → Guanine [cytosol] + H+ [cytosol]
   Genes: CMBLPF_05565

91. H2O transport via diffusion (periplasm) (H2Otpp)
   H2O [periplasm] ⇌ H2O [cytosol]
   Genes: CMBLPF_02665 (can also be spontaneous)

92. S 3 Hydroxyacetylthio acid transport diffusion C40   periplasm (HAT40tpp)
   3 Hydroxy 4 acetylthiobutanoic acid [periplasm] ⇌ 3 Hydroxy 4 acetylthiobutanoic acid [cytosol]

93. 3-hydroxycinnamic acid transport via proton symport, reversible (periplasm) (HCINNMt2rpp)
   3-hydroxycinnamic acid [periplasm] + H+ [periplasm] → 3-hydroxycinnamic acid [cytosol] + H+ [cytosol]
   Genes: CMBLPF_06341

94. Mercury  Hg2  transport via diffusion  periplasm to cytoplasm (HG2tppi)
   Mercury charged 2 [periplasm] → Mercury charged 2 [cytosol]

95. L-histidine transport via ABC system (periplasm) (HISabcpp), EC 3.6.3.21
   ATP [cytosol] + H2O [cytosol] + L-Histidine [periplasm] → ADP [cytosol] + H+ [cytosol] + L-Histidine [cytosol] + Phosphate [cytosol]
   Genes: (CMBLPF_05710 and CMBLPF_05712) or (CMBLPF_06139 and CMBLPF_06144) or (CMBLPF_00600 and CMBLPF_00601 and CMBLPF_05712) or (CMBLPF_00600 and CMBLPF_05710 and CMBLPF_05712) or (CMBLPF_01808 and CMBLPF_01809 and CMBLPF_01810 and CMBLPF_01811)

96. L-histidine reversible transport via proton symport (periplasm) (HISt2rpp)
   H+ [periplasm] + L-Histidine [periplasm] → H+ [cytosol] + L-Histidine [cytosol]
   Genes: CMBLPF_04051

97. H+/K+ gastric/non-gastric P-ATPase and ABC ATPase (periplasm) (HKtpp), EC 3.6.3.10, 3.6.3.12
   ATP [cytosol] + H2O [cytosol] + Potassium [periplasm] → ADP [cytosol] + H+ [periplasm] + Potassium [cytosol] + Phosphate [cytosol]
   Genes: CMBLPF_00032 and CMBLPF_00035

98. L-homoserineserine efflux via proton symport (HOMt2pp)
   H+ [periplasm] + L-Homoserine [cytosol] → H+ [cytosol] + L-Homoserine [periplasm]
   Genes: CMBLPF_00133 or CMBLPF_02686

99. 3-(3-hydroxyphenyl)propionate transport via proton symport, reversible (periplasm) (HPPPNt2rpp)
   3-(3-hydroxy-phenyl)propionate [periplasm] + H+ [periplasm] → 3-(3-hydroxy-phenyl)propionate [cytosol] + H+ [cytosol]
   Genes: CMBLPF_06341

100. Hypoxanthine transport in via proton symport (periplasm) (HXANt2pp)
   H+ [periplasm] + Hypoxanthine [periplasm] → H+ [cytosol] + Hypoxanthine [cytosol]
   Genes: CMBLPF_05565

101. Citrate transport via sodium symport  periplasm (ICITt4pp)
   Isocitrate [periplasm] + Sodium [periplasm] → Isocitrate [cytosol] + Sodium [cytosol]
   Genes: CMBLPF_05288 and CMBLPF_05289 and CMBLPF_05290

102. Isocitrate transport periplasm (ICITtupp)
   Isocitrate [periplasm] → Isocitrate [cytosol]
   Genes: CMBLPF_05288 and CMBLPF_05290

103. L-isoleucine transport via ABC system (periplasm) (ILEabcpp)
   ATP [cytosol] + H2O [cytosol] + L-Isoleucine [periplasm] → ADP [cytosol] + H+ [cytosol] + L-Isoleucine [cytosol] + Phosphate [cytosol]
   Genes: (CMBLPF_01808 and CMBLPF_01809 and CMBLPF_01810 and CMBLPF_01811) or (CMBLPF_02997 and CMBLPF_03169 and CMBLPF_03170 and CMBLPF_06096) or (CMBLPF_03167 and CMBLPF_03169 and CMBLPF_03170 and CMBLPF_03172) or (CMBLPF_02997 and CMBLPF_03169 and CMBLPF_03170 and CMBLPF_03171 and CMBLPF_03172) or (CMBLPF_02997 and CMBLPF_03169 and CMBLPF_03170 and CMBLPF_03172 and CMBLPF_06096) or (CMBLPF_05969 and CMBLPF_05970 and CMBLPF_05971 and CMBLPF_05972 and CMBLPF_06098)

104. Indole transport via proton symport, irreversible (periplasm) (INDOLEt2pp)
   H+ [periplasm] + Indole [periplasm] → H+ [cytosol] + Indole [cytosol]
   Genes: CMBLPF_00054 or (CMBLPF_00054 and CMBLPF_00055) or (CMBLPF_00054 and CMBLPF_01849) or (CMBLPF_00054 and CMBLPF_00055 and CMBLPF_01849)

105. Inosine transport out via proton antiport (perisplasm) (INSt3pp)
   H+ [periplasm] + Inosine [cytosol] → H+ [cytosol] + Inosine [periplasm]
   Genes: CMBLPF_05353

106. Isethionate transport via ABC system (periplasm) (ISETACabcpp)
   ATP [cytosol] + H2O [cytosol] + Isethionic acid [periplasm] → ADP [cytosol] + H+ [cytosol] + Isethionic acid [cytosol] + Phosphate [cytosol]
   Genes: CMBLPF_02424 or CMBLPF_02425 or CMBLPF_04713 or (CMBLPF_02424 and CMBLPF_02425) or (CMBLPF_05780 and CMBLPF_05781) or (CMBLPF_00177 and CMBLPF_00178 and CMBLPF_00179) or (CMBLPF_02423 and CMBLPF_02424 and CMBLPF_02425)

107. KDO(2)-lipid IV A transport via ABC system (periplasm) (K2L4Aabcpp)
   ATP [cytosol] + H2O [cytosol] + KDO(2)-lipid IV(A) [cytosol] → ADP [cytosol] + H+ [cytosol] + KDO(2)-lipid IV(A) [periplasm] + Phosphate [cytosol]
   Genes: CMBLPF_00100 or CMBLPF_02552

108. Lactose transport via proton aniport (periplasm) (LCTSt3ipp)
   H+ [periplasm] + Lactose [cytosol] → H+ [cytosol] + Lactose [periplasm]
   Genes: CMBLPF_00508 or CMBLPF_01164 or CMBLPF_04505

109. L-cysteate transport via ABC system (periplasm) (LCYSTabcpp)
   L-Cysteate [periplasm] + ATP [cytosol] + H2O [cytosol] → L-Cysteate [cytosol] + ADP [cytosol] + H+ [cytosol] + Phosphate [cytosol]
   Genes: CMBLPF_04713 or (CMBLPF_05780 and CMBLPF_05781)

110. Maltohexaose transport via ABC system (periplasm) (MALTHXabcpp)
   ATP [cytosol] + H2O [cytosol] + Maltohexaose [periplasm] → ADP [cytosol] + H+ [cytosol] + Maltohexaose [cytosol] + Phosphate [cytosol]
   Genes: CMBLPF_03027 and CMBLPF_04516

111. Maltose transport via ABC system (periplasm) (MALTabcpp), EC 3.6.3.19
   ATP [cytosol] + H2O [cytosol] + Maltose [periplasm] → ADP [cytosol] + H+ [cytosol] + Maltose [cytosol] + Phosphate [cytosol]
   Genes: CMBLPF_03027 and CMBLPF_04516

112. Maltose transport via PEP:Pyr PTS (periplasm) (MALTptspp)
   Maltose [periplasm] + Phosphoenolpyruvate [cytosol] → Maltose 6'-phosphate [cytosol] + Pyruvate [cytosol]
   Genes: CMBLPF_03322

113. D-mannose transport via PEP:Pyr PTS (periplasm) (MANptspp)
   D-Mannose [periplasm] + Phosphoenolpyruvate [cytosol] → D-Mannose 6-phosphate [cytosol] + Pyruvate [cytosol]
   Genes: CMBLPF_03322

114. Melibiose transport in via antiport (periplasm) (MELIBt3ipp)
   H+ [periplasm] + Melibiose [cytosol] → H+ [cytosol] + Melibiose [periplasm]
   Genes: CMBLPF_00508 or CMBLPF_01164

115. Methanol reversible transport via diffusion (periplasm) (MEOHtrpp)
   Methanol [periplasm] ⇌ Methanol [cytosol]
   Genes: none (spontaneous)

116. Magnesium transport in via proton symport (periplasm) (MGt2pp)
   H+ [periplasm] + Magnesium [periplasm] → H+ [cytosol] + Magnesium [cytosol]
   Genes: CMBLPF_01023

117. Methanesulfonate transport via ABC system (periplasm) (MSO3abcpp)
   ATP [cytosol] + H2O [cytosol] + Methanesulfonate [periplasm] → ADP [cytosol] + H+ [cytosol] + Methanesulfonate [cytosol] + Phosphate [cytosol]
   Genes: CMBLPF_02424 or CMBLPF_02425 or CMBLPF_04713 or (CMBLPF_02424 and CMBLPF_02425) or (CMBLPF_05780 and CMBLPF_05781) or (CMBLPF_00177 and CMBLPF_00178 and CMBLPF_00179) or (CMBLPF_02423 and CMBLPF_02424 and CMBLPF_02425)

118. Passive diffusion (M_XYLtpp)
   M-Xylene [periplasm] ⇌ M-Xylene [cytosol]

119. Nickel transport out via antiport (periplasm) (NI2t4pp)
   H+ [periplasm] + Potassium [periplasm] + Nickel [cytosol] → H+ [cytosol] + Potassium [cytosol] + Nickel [periplasm]
   Genes: CMBLPF_03081 or CMBLPF_06368 or (CMBLPF_03144 and CMBLPF_05560)

120. Nitrate transport via ABC system (periplasm) (NO3abcpp), EC 3.6.3.26
   ATP [cytosol] + H2O [cytosol] + Nitrate [periplasm] → ADP [cytosol] + H+ [cytosol] + Nitrate [cytosol] + Phosphate [cytosol]
   Genes: CMBLPF_04713 or (CMBLPF_04613 and CMBLPF_04615) or (CMBLPF_04615 and CMBLPF_05115) or (CMBLPF_05116 and CMBLPF_05781) or (CMBLPF_04613 and CMBLPF_04614 and CMBLPF_04615) or (CMBLPF_04613 and CMBLPF_04615 and CMBLPF_05116) or (CMBLPF_04614 and CMBLPF_04615 and CMBLPF_05115) or (CMBLPF_04615 and CMBLPF_05115 and CMBLPF_05116) or (CMBLPF_04613 and CMBLPF_04614 and CMBLPF_04615 and CMBLPF_05116) or (CMBLPF_04614 and CMBLPF_04615 and CMBLPF_05115 and CMBLPF_05116)

121. Oxalate:Formate antiporter (periplasm) (OXFOt4pp)
   Formate [cytosol] + Oxalate [periplasm] ⇌ Formate [periplasm] + Oxalate [cytosol]
   Genes: CMBLPF_05840

122. Phosphatidate transport via ABC system (n-C12:0, periplasm) (PA120abcpp)
   ATP [cytosol] + H2O [cytosol] + 1,2-didodecanoyl-sn-glycerol 3-phosphate [cytosol] → ADP [cytosol] + H+ [cytosol] + 1,2-didodecanoyl-sn-glycerol 3-phosphate [periplasm] + Phosphate [cytosol]
   Genes: CMBLPF_00100 or CMBLPF_02552

123. Phosphatidate transport via ABC system (n-C14:0, periplasm) (PA140abcpp)
   ATP [cytosol] + H2O [cytosol] + 1,2-ditetradecanoyl-sn-glycerol 3-phosphate [cytosol] → ADP [cytosol] + H+ [cytosol] + 1,2-ditetradecanoyl-sn-glycerol 3-phosphate [periplasm] + Phosphate [cytosol]
   Genes: CMBLPF_00100 or CMBLPF_02552

124. Phosphatidate transport via ABC system (n-C14:1, periplasm) (PA141abcpp)
   ATP [cytosol] + H2O [cytosol] + 1,2-ditetradec-7-enoyl-sn-glycerol 3-phosphate [cytosol] → ADP [cytosol] + H+ [cytosol] + 1,2-ditetradec-7-enoyl-sn-glycerol 3-phosphate [periplasm] + Phosphate [cytosol]
   Genes: CMBLPF_00100 or CMBLPF_02552